KBase model GCF_000024845.1: Starch and sucrose metabolism
Organism: Rhodothermus marinus DSM 4252
9 reactions and 9 genes.
The model file names no subsystems; reactions are grouped by the subsystem or pathway that their identifiers have in BiGG, VMH, KEGG or MetaCyc, so a group may be only a fragment of its pathway.

1. maltose glucohydrolase, EC 3.2.1.20
   H2O + Maltose → 2 D-Glucose  (cytosol)
   Genes: RMAR_RS08370 and RMAR_RS02380 and RMAR_RS01855

2. Amylomaltase (maltotetraose), EC 2.4.1.25, 2.4.1.8, 3.2.1.20
   Maltose + Maltotetraose ⇌ D-Glucose + Maltopentaose  (cytosol)
   Genes: RMAR_RS04960

3. Amylomaltase (maltopentaose), EC 2.4.1.25, 2.4.1.8, 3.2.1.20
   Maltose + Maltopentaose ⇌ D-Glucose + Maltohexaose  (cytosol)
   Genes: RMAR_RS04960

4. Amylomaltase (maltotriose), EC 2.4.1.25, 2.4.1.8, 3.2.1.20
   Maltose + Amylotriose ⇌ D-Glucose + Maltotetraose  (cytosol)
   Genes: RMAR_RS04960

5. alpha,alpha-Trehalose glucohydrolase, EC 3.2.1.28
   H2O + TRHL ⇌ 2 D-Glucose  (cytosol)
   Genes: RMAR_RS00605 or RMAR_RS00605

6. ATP:alpha-D-glucose-1-phosphate adenylyltransferase, EC 2.7.7.27
   ATP + Glucose-1-phosphate ⇌ PPi + ADPglucose  (cytosol)
   Genes: RMAR_RS09865

7. cellobiose glucohydrolase, EC 3.2.1.21
   H2O + CELB → 2 beta-D-Glucose  (cytosol)
   Genes: RMAR_RS10305 and RMAR_RS02680

8. Trehalose-6-phosphate phosphohydrolase, EC 3.1.3.12
   H2O + Trehalose 6-phosphate ⇌ Phosphate + TRHL  (cytosol)
   Genes: RMAR_RS04855

9. cellobiose glucohydrolase, EC 3.2.1.21, 3.2.1.74
   H2O + CELB → 2 D-Glucose  (cytosol)
   Genes: RMAR_RS10305 and RMAR_RS02680

Genes: RMAR_RS08370, RMAR_RS02380, RMAR_RS01855, RMAR_RS04960, RMAR_RS09865, RMAR_RS10305, RMAR_RS02680, RMAR_RS04855, RMAR_RS00605